blankName (saracardoso/Metabolic_Models): Blood group biosynthesis
Organism: Homo sapiens
49 reactions and 16 genes.

1. MAR08275, EC 2.4.1.206
   LacCer pool + UDP-N-acetylglucosamine => H+ + lc3Cer + UDP  (Golgi apparatus)
   Genes: B3GNT5
   KEGG R05971; MetaNetX MNXR96198

2. MAR08276, EC 2.4.1.-
   lc3Cer + UDP-galactose => H+ + lc4Cer + UDP  (Golgi apparatus)
   Genes: B3GALT5
   KEGG R06006; MetaNetX MNXR96167

3. MAR08262, EC 2.4.1.69
   GDP-L-fucose + lc4Cer => GDP + H+ + type I H glycolipid  (Golgi apparatus)
   Genes: FUT1 or FUT2
   MetaNetX MNXR99725

4. MAR08263
   type I H glycolipid + UDP-N-acetyl-D-galactosamine => H+ + type I A glycolipid + UDP  (Golgi apparatus)
   Genes: ABO
   MetaNetX MNXR95168

5. MAR08264, EC 2.4.1.65
   GDP-L-fucose + type I A glycolipid => fucacgalfucgalacglcgalgluside heparan sulfate + GDP + H+  (Golgi apparatus)
   Genes: FUT5 or FUT6 or FUT3
   KEGG R06162; MetaNetX MNXR99741

6. MAR08267, EC 2.4.1.40
   type I H glycolipid + UDP-galactose => H+ + type I B glycolipid + UDP  (Golgi apparatus)
   Genes: ABO
   MetaNetX MNXR95170

7. MAR08268, EC 2.4.1.65
   GDP-L-fucose + type I B glycolipid => fucgalfucgalacglcgalgluside heparan sulfate + GDP + H+  (Golgi apparatus)
   Genes: FUT5 or FUT6 or FUT3
   KEGG R06162; MetaNetX MNXR99745

8. MAR08271, EC 2.4.1.65
   GDP-L-fucose + type I H glycolipid => GDP + glycolipid + H+  (Golgi apparatus)
   Genes: FUT5 or FUT6 or FUT3
   MetaNetX MNXR99743 Closed in the default model.

9. Fucosyltransferase 3 (Galactoside 3 (4)-L-Fucosyltransferase, Lewis Blood Group Included) 1 (MAR01118), EC 2.4.1.65
   GDP-L-fucose + type I H glycolipid => GDP + H+ + Leb Glycolipid  (Golgi apparatus)
   Genes: FUT3
   Evidence: PMID 12424536, 12493760, 1977660
   MetaNetX MNXR99739 Closed in the default model.

10. MAR08318, EC 2.4.99.6
   CMP-N-acetylneuraminate + lc4Cer => acngalacglcgalgluside heparan sulfate + CMP + H+  (Golgi apparatus)
   Genes: ST3GAL4 or ST3GAL3
   MetaNetX MNXR104549 Closed in the default model.

11. MAR08319
   acngalacglcgalgluside heparan sulfate + GDP-L-fucose => GDP + H+ + IV3Neu5Ac,III4Fuc-Lc4Cer  (Golgi apparatus)
   Genes: FUT3
   MetaNetX MNXR99739 Closed in the default model.

12. MAR08277, EC 2.4.1.-
   lc3Cer + UDP-galactose => H+ + lactoneotetraosylceramide + UDP  (Golgi apparatus)
   Genes: B3GNT3
   MetaNetX MNXR96173

13. MAR08278, EC 2.4.1.-
   lactoneotetraosylceramide + UDP-N-acetylglucosamine => H+ + nLc5Cer + UDP  (Golgi apparatus)
   Genes: B3GNT2
   MetaNetX MNXR96169

14. MAR08279, EC 2.4.1.-
   nLc5Cer [Golgi apparatus] + UDP-galactose [Golgi apparatus] => H+ [Golgi apparatus] + nLc6Cer [cytosol] + UDP [Golgi apparatus]
   Genes: B3GNT3
   MetaNetX MNXR96177

15. UDP-GlcNac:Betagal Beta-1, 3-N-Acetylglucosaminyltransferase 3, Golgi Apparatus (MAR00081)
   nLc5Cer + UDP-galactose => H+ + nLc6Cer + UDP  (Golgi apparatus)
   Genes: B3GNT3
   Evidence: PMID 10072769
   MetaNetX MNXR96177

16. MAR08291, EC 2.4.1.69
   GDP-L-fucose + nLc6Cer => GDP + H+ + VI2Fuc-nLc6  (Golgi apparatus)
   Genes: FUT1 or FUT2
   KEGG R06035; MetaNetX MNXR99731

17. MAR08292, EC 2.4.1.40
   UDP-N-acetyl-D-galactosamine + VI2Fuc-nLc6 => acgalfucgalacglcgal14acglcgalgluside heparan sulfate + H+ + UDP  (Golgi apparatus)
   Genes: ABO
   MetaNetX MNXR95178

18. MAR08293, EC 2.4.1.-
   acgalfucgalacglcgal14acglcgalgluside heparan sulfate + UDP-galactose => galacgalfucgalacglcgal14acglcgalgluside heparan sulfate + H+ + UDP  (Golgi apparatus)
   Genes: B3GNT3
   MetaNetX MNXR96179

19. MAR08294, EC 2.4.1.69
   galacgalfucgalacglcgal14acglcgalgluside heparan sulfate + GDP-L-fucose => fucgalacgalfucgalacglcgal14acglcgalgluside heparan sulfate + GDP + H+  (Golgi apparatus)
   Genes: FUT1 or FUT2
   MetaNetX MNXR99733

20. MAR08295, EC 2.4.1.40
   fucgalacgalfucgalacglcgal14acglcgalgluside heparan sulfate + UDP-N-acetyl-D-galactosamine => H+ + type IIIAb + UDP  (Golgi apparatus)
   Genes: ABO
   MetaNetX MNXR95180

21. MAR08298, EC 2.4.1.40
   UDP-galactose + VI2Fuc-nLc6 => galfucgalacglcgal14acglcgalgluside heparan sulfate + H+ + UDP  (Golgi apparatus)
   Genes: ABO
   MetaNetX MNXR95182

22. MAR08330, EC 2.4.1.-
   GDP-L-fucose + VI2Fuc-nLc6 => fucfucgalacglcgal14acglcgalgluside heparan sulfate + GDP + H+  (Golgi apparatus)
   Genes: FUT9
   MetaNetX MNXR99757 Closed in the default model.

23. MAR08331, EC 2.4.1.-
   fucfucgalacglcgal14acglcgalgluside heparan sulfate + GDP-L-fucose => fucfucfucgalacglcgal14acglcgalgluside heparan sulfate + GDP + H+  (Golgi apparatus)
   Genes: FUT9
   MetaNetX MNXR99759 Closed in the default model.

24. MAR08305
   nLc6Cer + UDP-N-acetylglucosamine => H+ + nLc7Cer + UDP  (Golgi apparatus)
   Genes: B3GNT2
   KEGG R05974; MetaNetX MNXR96171

25. MAR08306, EC 2.4.1.-
   nLc7Cer + UDP-galactose => H+ + nLc8Cer + UDP  (Golgi apparatus)
   Genes: B3GNT3
   KEGG R06097; MetaNetX MNXR96183

26. MAR08307, EC 2.4.1.-
   GDP-L-fucose + nLc8Cer => fucgalacglc13galacglcgal14acglcgalgluside heparan sulfate + GDP + H+  (Golgi apparatus)
   Genes: FUT9
   MetaNetX MNXR99769

27. MAR08308, EC 2.4.1.-
   fucgalacglc13galacglcgal14acglcgalgluside heparan sulfate + GDP-L-fucose => fucfucgalacglc13galacglcgal14acglcgalgluside heparan sulfate + GDP + H+  (Golgi apparatus)
   Genes: FUT9
   MetaNetX MNXR99747

28. MAR08309, EC 2.4.1.-
   fucfucgalacglc13galacglcgal14acglcgalgluside heparan sulfate + GDP-L-fucose => fucfucfucgalacglc13galacglcgal14acglcgalgluside heparan sulfate + GDP + H+  (Golgi apparatus)
   Genes: FUT9
   MetaNetX MNXR99749

29. MAR08316, EC 2.4.1.150
   nLc6Cer + UDP-N-acetylglucosamine => G00077 + H+ + UDP  (Golgi apparatus)
   Genes: GCNT2
   KEGG R06189; MetaNetX MNXR100079

30. MAR08317, EC 2.4.1.-
   G00077 [Golgi apparatus] + UDP-galactose [Golgi apparatus] => H+ [cytosol] + iso-nLc8Cer [cytosol] + UDP [Golgi apparatus]
   Genes: B3GNT3
   MetaNetX MNXR96181

31. UDP-GlcNac:Betagal Beta-1, 3-N-Acetylglucosaminyltransferase 3, Golgi Apparatus (MAR00082)
   G00077 + UDP-galactose => H+ + UDP + I-Antigen  (Golgi apparatus)
   Genes: B3GNT3
   Evidence: PMID 10072769
   MetaNetX MNXR96181

32. Galactoside 2-Alpha-L-Fucosyltransferase 1 (MAR01083), EC 2.4.1.69
   2 GDP-L-fucose + I-Antigen => fucfucgalacglcgalacglcgal14acglcgalgluside heparan sulfate + 2 GDP + 2 H+  (Golgi apparatus)
   Genes: FUT1
   Evidence: PMID 2118655
   MetaNetX MNXR99731

33. MAR08302, EC 2.4.1.40
   fucfucgalacglcgalacglcgal14acglcgalgluside heparan sulfate + 2 UDP-galactose => galgalfucfucgalacglcgalacglcgal14acglcgalgluside heparan sulfate + 2 H+ + 2 UDP  (Golgi apparatus)
   Genes: ABO
   MetaNetX MNXR95184

34. MAR08332, EC 2.4.1.-
   GDP-L-fucose + nLc6Cer => GDP + H+ + V3Fuc-nLc6Cer  (Golgi apparatus)
   Genes: FUT9
   KEGG R06038; MetaNetX MNXR99761 Closed in the default model.

35. MAR08333, EC 2.4.1.-
   GDP-L-fucose + V3Fuc-nLc6Cer => fucfuc132galacglcgal14acglcgalgluside heparan sulfate + GDP + H+  (Golgi apparatus)
   Genes: FUT9
   MetaNetX MNXR99763 Closed in the default model.

36. MAR08334, EC 2.4.1.-
   GDP-L-fucose + nLc6Cer => GDP + H+ + III3Fuc-nLc6Cer  (Golgi apparatus)
   Genes: FUT9
   KEGG R06230; MetaNetX MNXR99768 Closed in the default model.

37. MAR08337, EC 2.4.99.10
   CMP-N-acetylneuraminate + nLc6Cer => CMP + H+ + VI3NeuAc-nLc6Cer  (Golgi apparatus)
   Genes: ST3GAL6
   KEGG R06037; MetaNetX MNXR104553 Closed in the default model.

38. MAR08280, EC 2.4.1.69
   GDP-L-fucose + lactoneotetraosylceramide => GDP + H+ + type II H glycolipid  (Golgi apparatus)
   Genes: FUT1 or FUT2
   MetaNetX MNXR99727

39. MAR08281, EC 2.4.1.40
   type II H glycolipid + UDP-galactose => galfuc12gal14acglcgalgluside heparan sulfate + H+ + UDP  (Golgi apparatus)
   Genes: ABO
   MetaNetX MNXR95172

40. MAR08284, EC 2.4.1.40
   type II H glycolipid + UDP-N-acetyl-D-galactosamine => acgalfuc12gal14acglcgalgluside heparan sulfate + H+ + UDP  (Golgi apparatus)
   Genes: ABO
   MetaNetX MNXR95174

41. MAR08285, EC 2.4.1.-
   acgalfuc12gal14acglcgalgluside heparan sulfate + UDP-galactose => galacgalfuc12gal14acglcgalgluside heparan sulfate + H+ + UDP  (Golgi apparatus)
   Genes: B3GNT3
   MetaNetX MNXR96175

42. MAR08286, EC 2.4.1.69
   galacgalfuc12gal14acglcgalgluside heparan sulfate + GDP-L-fucose => GDP + H+ + type III H glycolipid  (Golgi apparatus)
   Genes: FUT1 or FUT2
   MetaNetX MNXR99729

43. MAR08288, EC 2.4.1.40
   type III H glycolipid + UDP-N-acetyl-D-galactosamine => H+ + type III A glycolipid + UDP  (Golgi apparatus)
   Genes: ABO
   KEGG R06197; MetaNetX MNXR95176

44. MAR08287, EC 2.4.1.-
   GDP-L-fucose + type II H glycolipid => GDP + glycolipid + H+  (Golgi apparatus)
   Genes: FUT9
   MetaNetX MNXR99755 Closed in the default model.

45. Alpha- (1, 3)-Fucosyltransferase (MAR01141), EC 2.4.1.152
   GDP-L-fucose + type II H glycolipid => GDP + H+ + Ley Glycolipid  (Golgi apparatus)
   Genes: FUT9
   Evidence: PMID 10386598
   MetaNetX MNXR99751 Closed in the default model.

46. MAR08322, EC 2.4.1.-
   GDP-L-fucose + lactoneotetraosylceramide => GDP + H+ + lacto-N-fucopentaosyl-III-ceramide  (Golgi apparatus)
   Genes: FUT9
   MetaNetX MNXR99751 Closed in the default model.

47. MAR08325, EC 2.4.99.10
   CMP-N-acetylneuraminate + lactoneotetraosylceramide => CMP + H+ + sialyl-3-paragloboside  (Golgi apparatus)
   Genes: ST3GAL6
   MetaNetX MNXR104551 Closed in the default model.

48. MAR08326, EC 2.4.1.-
   GDP-L-fucose + sialyl-3-paragloboside => GDP + H+ + IV3NeuAc,III3Fuc-nLc4Cer  (Golgi apparatus)
   Genes: FUT9
   KEGG R06075; MetaNetX MNXR99753 Closed in the default model.

49. MAR08327, EC 2.4.99.-
   CMP-N-acetylneuraminate + sialyl-3-paragloboside => 3,8-LD1 + CMP + H+  (Golgi apparatus)
   Genes: ST8SIA5
   KEGG R06032; MetaNetX MNXR104590 Closed in the default model.